Generated from BioCyc Pathway/Genome Database (bernardnguyen/RetSynth), a genome-scale metabolic model of an organism or community that the file does not name: subsystems with one or two reactions (part 10 of 16)

PWY-7455, PWY-6032
- progesterone + NADPH + H+ => 5-alpha-pregnane-3,20-dione + NADP+ in the CCO-CYTOSOL. 5alpha-pregnane-3,20-dione:NADP+ 5-oxidoreductase (EC 1.3.1.22), encoded by (HS07261) or (HS00619) or (G-10899).

PWY-6683, SO4ASSIM-PWY, PWY-5345, SULFATE-CYS-PWY, PWY-821
- 5 H+ + sulfite + 3 NADPH => 3 H2O + 3 NADP+ + hydrogen sulfide in the CCO-CYTOSOL. hydrogen-sulfide:NADP+ oxidoreductase (EC 1.8.1.2), encoded by (b2764 and b2763) or (YFR030W and YJR137C).

PWY-7155, PWY-2541
- cycloeucalenol => obtusifoliol in the CCO-CYTOSOL. Cycloeucalenol lyase (cyclopropane-decyclizing) (EC 5.5.1.9), encoded by AT5G50375.
- S-adenosyl-L-methionine + cycloartenol => H+ + S-adenosyl-L-homocysteine + 24-methylenecycloartanol in the CCO-CYTOSOL. rxn07312 (EC 2.1.1.41), encoded by (AT1G20330) or (AT5G13710).

3-(4-sulfophenyl)butanoate degradation
- 4-sulfoacetophenone + NADPH + H+ + oxygen => 4-sulfophenyl acetate + NADP+ + H2O in the CCO-CYTOSOL. RXN-15637 (EC 1.14.13.-), encoded by G-27204.
- 4-sulfophenyl acetate + H2O => 4-sulfophenol + acetate + H+ in the CCO-CYTOSOL. RXN-15638 (EC 3.1.1.-), encoded by G-27205.

PWY-5476, PWY-5478
- 2 1,2,3,4,6-pentagalloylglucose + oxygen => 2 tellimagrandin II + 2 H2O in the CCO-CYTOSOL. RXN-8719 (EC 1.10.3.-), no gene assigned.
- 4 tellimagrandin II + oxygen => 2 cornusiin E + 2 H2O in the CCO-CYTOSOL. RXN-8720 (EC 1.10.3.-), no gene assigned.

PWY-6361, PWY-6555, PWY-6362, PWY-6371, PWY-6364, PWY-6358
- D-myo-inositol (1,4,5)-trisphosphate + ATP => H+ + D-myo-inositol (1,3,4,5)-tetrakisphosphate + ADP in the CCO-CYTOSOL. 2.7.1.127-RXN, encoded by (HS01533) or (HS06405) or (HS07103) or (HS07712) or (YDR173C).

GLUTAMINEFUM-PWY, GLUTSYN-PWY, AMMASSIM-PWY, PWY-5505
- H+ + L-glutamine + 2-oxoglutarate + NADPH => 2 L-glutamate + NADP+ in the CCO-CYTOSOL. L-Glutamate:NADP+ oxidoreductase (transaminating) (EC 1.4.1.13), encoded by (b3212 and b3213) or (G-9964 and G-9965) or (G-9961 and G-9960) or (G-9959).

chalcone 2'-O-glucoside biosynthesis
- UDP-alpha-D-glucose + 2',4,4',6'-tetrahydroxychalcone => H+ + chalcone 2'-O-glucoside + UDP in the CCO-CYTOSOL. rxn07803 (EC 2.4.1.-), encoded by (G-9584) or (G-9583).

PWY-I9, HOMOCYSDEGR-PWY, PWY-5328, PWY-6292, PWY-801, PWY-6293, PWY-821
- L-homocysteine + L-serine <=> H2O + L-cystathionine in the CCO-CYTOSOL. CYSTATHIONINE-BETA-SYNTHASE-RXN (EC 4.2.1.22), encoded by (HP0107) or (HS08461) or (G-6563) or (YGR155W).

protein O-[N-acetyl]-glucosylation
- an N-acetyl-beta-D-glucosaminyl-[glycoprotein] + H2O => N-acetyl-alpha-D-glucosamine + a [glycoprotein]-(L-serine/L-threonine) in the CCO-CYTOSOL. RXN-15215 (EC 3.2.1.169), encoded by HS03036.
- UDP-N-acetyl-alpha-D-glucosamine + a [glycoprotein]-(L-serine/L-threonine) => UDP + an N-acetyl-beta-D-glucosaminyl-[glycoprotein] + H+ in the CCO-CYTOSOL. RXN-15205 (EC 2.4.1.255), encoded by HS07403.

justicidin B biosynthesis
- (+)-pinoresinol + NADPH + H+ => (-)-lariciresinol + NADP+ in the CCO-CYTOSOL. (+)-lariciresinol:NADP+ oxidoreductase (EC 1.3.1.-), encoded by G-14525.

PWY-5741, PWY-1622, PWY-5743, PWY-7024
- (S)-malyl-CoA <=> glyoxylate + acetyl-CoA in the CCO-CYTOSOL. (3S)-3-Carboxy-3-hydroxypropanoyl-CoA glyoxylate-lyase (EC 4.1.3.24), encoded by (rrnAC0690) or (Caur_0174) or (G-10359) or (G-2882).

PWY-7255, PWY-6840, GLUTATHIONESYN-PWY, PWY-4041
- L-glutamate + L-cysteine + ATP => H+ + gamma-L-glutamyl-L-cysteine + phosphate + ADP in the CCO-CYTOSOL. L-Glutamate:L-cysteine gamma-ligase (ADP-forming) (EC 6.3.2.2), encoded by (b2688) or (MSMEG_6250) or (G-14594) or (AT4G23100) or (HS00071 and HS00434) or (G-7663 and G-7664).

berberine biosynthesis
- H+ + 2 oxygen + S-canadine => 2 hydrogen peroxide + berberine in the CCO-CYTOSOL. (S)-Tetrahydroberberine:oxigen oxidoreductase (EC 1.3.3.8), encoded by (G-14542) or () or ().

PWY-5751, PWY-5079
- H+ + phenylacetaldehyde + NADH => 2-phenylethanol + NAD+ in the CCO-CYTOSOL. Phenylethylalcohol:NAD+ oxidoreductase (EC 1.1.1.1), encoded by (YBR145W) or (YGL256W) or (YMR083W) or (YMR303C) or (YOL086C) or () or (YDL168W).

(+)-camphor biosynthesis
- (+)-bornyl-diphosphate + H2O => (+)-borneol + diphosphate in the CCO-CYTOSOL. Monoterpenyl-diphosphate pyrophosphohydrolase (EC 3.1.3.-), no gene assigned.
- (+)-borneol + NAD+ <=> (+)-camphor + NADH + H+ in the CCO-CYTOSOL. (+)-borneol:NAD+ oxidoreductase (EC 1.1.1.198), no gene assigned.

P183-PWY, PWY-5415, PWY-6954, PWY-5178, PWY-2504, PWY-5183, PWY-5430, PWY-6956, PWY-6957
- (2Z,4E)-2-hydroxy-6-oxohexa-2,4-dienoate + H2O => 2-oxopent-4-enoate + formate + H+ in the CCO-CYTOSOL. 3.7.1.9-RXN, encoded by G-9776.

PWY-7336, PWY-7090, PWY-7332
- UDP-N-acetyl-alpha-D-glucosamine + 2 NAD+ + H2O => UDP-N-acetyl-alpha-D-glucosaminouronate + 2 NADH + 3 H+ in the CCO-CYTOSOL. 1.1.1.136-RXN, encoded by (G-17654) or (PA3159).

indigo biosynthesis
- 2 indoxyl + oxygen => indigo + 2 H2O in the CCO-CYTOSOL. RXN-9820, no gene assigned.

PWY-3341, PROSYN-PWY, PWY-6344, ARGORNPROST-PWY, ARG-PRO-PWY, PWY-4981
- (S)-1-pyrroline-5-carboxylate + NADH + 2 H+ => L-proline + NAD+ in the CCO-CYTOSOL. PYRROLINECARBREDUCT-RXN-PRO/NAD//L-DELTA1-PYRROLINE_5-CARBOXYLATE/NADH/PROTON.54. (EC 1.5.1.2), encoded by (b0386) or (YER023W) or (HS06848) or () or () or (G-319).
- (S)-1-pyrroline-5-carboxylate + NADPH + 2 H+ => L-proline + NADP+ in the CCO-CYTOSOL. PYRROLINECARBREDUCT-RXN-PRO/NADP//L-DELTA1-PYRROLINE_5-CARBOXYLATE/NADPH/PROTON.56. (EC 1.5.1.2), encoded by (b0386) or (YER023W) or (HS06848) or () or () or (G-319).

homophytochelatin biosynthesis
- glutathione + homoglutathione => gamma-Glu-Cys-gamma-Glu-Cys-beta-Ala + glycine in the CCO-CYTOSOL. RXN-12529 (EC 2.3.2.-), encoded by (G-12589) or (G-14597).

2-keto-L-gulonate biosynthesis
- L-sorbosone => L-sorbosone 2,6-lactone in the CCO-CYTOSOL. RXN-8779, no gene assigned.
- L-sorbosone 2,6-lactone + H2O + an oxidized electron acceptor => 2-keto-L-gulonate + a reduced electron acceptor + H+ in the CCO-CYTOSOL. RXN-9069 (EC 1.1.1.-), encoded by (G-10472) or ().

PWY0-1280, GLYCOL-GLYOXDEG-PWY
- ethylene glycol + NAD+ <=> glycolaldehyde + NADH + H+ in the CCO-CYTOSOL. Glycol:NAD+ oxidoreductase (EC 1.1.1.77), encoded by b2799.

perchlorate reduction
- perchlorate + 2 a reduced electron acceptor => chlorite + 2 H2O + 2 an oxidized electron acceptor + H+ in the CCO-CYTOSOL. perchlorate reductase (EC 1.97.1.-), encoded by G-12062 and G-12061 and G-12060.

curcumene biosynthesis
- (2E,6E)-farnesyl diphosphate => gamma-curcumene + diphosphate in the CCO-CYTOSOL. (2E,6E)-farnesyl-diphosphate diphosphate-lyase (cyclizing, gamma-curcumene-forming) (EC 4.2.3.94), encoded by G-11324.
- (2E,6E)-farnesyl diphosphate => diphosphate + (-)-beta-curcumene in the CCO-CYTOSOL. (-)-beta-curcumene synthase (EC 4.2.3.-), encoded by G-15151.

PWY-5064, PWY-5086, PWY-7760, PWY-7758, PWY-7759, PWY-5526, PWY-5529
- 3,8-divinyl chlorophyllide a + NADPH + H+ => chlorophyllide a + NADP+ in the CCO-CYTOSOL. chlorophyllide-a:NADP+ oxidoreductase (EC 1.3.1.75), encoded by (G-9133) or (G-10101).

PWY-7571, LEU-DEG2-PWY
- (S)-3-hydroxy-3-methylglutaryl-CoA <=> H2O + 3-methylglutaconyl-CoA in the CCO-CYTOSOL. (S)-3-Hydroxy-3-methylglutaryl-CoA hydro-lyase (EC 4.2.1.18), encoded by (G-43710) or (G-12377) or (HS07490).

anthocyanin biosynthesis (delphinidin 3-O-glucoside)
- (2R,3S,4S)-leucodelphinidin + oxygen + 2-oxoglutarate => H+ + delphinidin + 2 H2O + CO2 + succinate in the CCO-CYTOSOL. leucocyanidin,2-oxoglutarate:oxygen oxidoreductase (EC 1.14.11.-), encoded by G-9353.
- UDP-alpha-D-glucose + delphinidin => UDP + delphinidin-3-O-beta-D-glucoside + H+ in the CCO-CYTOSOL. UDP-glucose:anthocyanidin 3-O-D-glucosyltransferase (EC 2.4.1.115), encoded by (G-9355) or (At5g17050) or (G-15989) or (G-9354).

AMMOXID-PWY, PWY-7084, PWY-2242
- a reduced electron acceptor + ammonia + oxygen => H2O + hydroxylamine + an oxidized electron acceptor in the CCO-IN. AMO (EC 1.14.99.39), no gene assigned.

L-tyrosine degradation IV (to 4-methylphenol)
- H+ + 4-hydroxyphenylacetate => 4-methylphenol + CO2 in the CCO-CYTOSOL. 4.1.1.83-RXN, encoded by G-17983 and G-17982.

magnoflorine biosynthesis
- H+ + (S)-reticuline + NADPH + oxygen => (S)-corytuberine + NADP+ + 2 H2O in the CCO-CYTOSOL. (S)-reticuline,NADPH:oxygen oxidoreductase (C-C phenol-coupling) (EC 1.14.21.-), encoded by G-10588.
- (S)-corytuberine + S-adenosyl-L-methionine => H+ + magnoflorine + S-adenosyl-L-homocysteine in the CCO-CYTOSOL. S-adenosyl-L-methionine:(S)-corytuberine N-methyltransferase (EC 2.1.1.-), encoded by G-6405.

PWY-702, PWY-724, ADENOSYLHOMOCYSCAT-PWY, PWY-5328, PWY-5441
- S-methyl-L-methionine + L-homocysteine => H+ + 2 L-methionine in the CCO-CYTOSOL. Homocysteine Methyltransferase (EC 2.1.1.10), encoded by (b0261) or (HS05696) or (G-11675) or (G-11674) or (AT3G25900) or (AT3G63250).

glutathionylspermidine biosynthesis
- spermidine + glutathione + ATP => H+ + glutathionylspermidine + ADP + phosphate in the CCO-CYTOSOL. gamma-L-Glutamyl-L-cysteinyl-glycine:spermidine ligase (ADP-forming) (EC 6.3.1.8, 6.3.1.9), encoded by (b2988) or (G-249) or (G-7761).

chlorophyll a degradation II
- chlorophyll a + 3 H+ => pheophytin a + Mg2+ in the CCO-CYTOSOL. chlorophyll-a magnesium-lyase (pheophytin-a-forming), no gene assigned.
- pheophytin a + H2O => pheophorbide a + phytol + 2 H+ in the CCO-CYTOSOL. RXN-8357 (EC 3.1.1.14), encoded by (AT5G13800) or () or () or (G-9640).

PWY-5133, PWY-5134
- diprenylphlorisobutyrophenone + oxygen + a reduced electron acceptor => cohumulone + H2O + an oxidized electron acceptor in the CCO-CYTOSOL. RXN-7809, no gene assigned.

acacetin biosynthesis
- apigenin + S-adenosyl-L-methionine => H+ + S-adenosyl-L-homocysteine + acacetin in the CCO-CYTOSOL. S-Adenosyl-L-methionine:5,7,4'-trihydroxyflavone (EC 2.1.1.75), encoded by () or ().

salicylate biosynthesis I
- isochorismate => salicylate + pyruvate in the CCO-CYTOSOL. rxn04454 (EC 4.2.99.21), encoded by (PA4230) or (G-11711).

PWY1G-0, PWY-6664, PWY-6580, PWY-6372, PWY-2301, PWY-4661
- alpha-D-glucose 6-phosphate => 1D-myo-inositol 3-monophosphate in the CCO-CYTOSOL. MYO-INOSITOL-1-PHOSPHATE-SYNTHASE-RXN-ALPHA-GLC-6-P//1-L-MYO-INOSITOL-1-P.36. (EC 5.5.1.4), encoded by (G-11629) or () or (G-8361) or (G-3884) or (Rv0046c).
- D-glucopyranose 6-phosphate => 1D-myo-inositol 3-monophosphate in the CCO-CYTOSOL. 1D-myo-inositol-3-phosphate lyase (isomerizing) (EC 5.5.1.4), encoded by (G-11629) or () or (G-8361) or (G-3884) or (Rv0046c).

PWY-5321, PWY-6266, PWY-7173
- quercetin-3-glucoside + UDP-alpha-D-glucose => quercetin 3-O-sophoroside + UDP in the CCO-CYTOSOL. quercetin 3-glucoside 2"-glucosyltransferase (EC 2.4.1.239), no gene assigned.

ENTBACSYN-PWY, ALL-CHORISMATE-PWY, PWY-6374
- H+ + 2,3-dihydroxybenzoate + ATP => 2,3-dihydroxybenzoyl adenylate + diphosphate in the CCO-CYTOSOL. ATP:2,3-dihydroxybenzoate adenylyltransferase (EC 2.7.7.58), encoded by (VC0772) or (G-10623) or (b0595 and b0583 and b0586 and b0594).

PWY-43, POLYAMINSYN3-PWY, PWY-6834, PWY-40, POLYAMSYN-PWY, ARG+POLYAMINE-SYN, PWY-6305, PWY0-1299, ARGDEG-III-PWY, PWY0-823, ARGDEG-PWY, ORNARGDEG-PWY
- L-arginine + H+ <=> CO2 + agmatine in the CCO-PERI-BAC. ARGDECARBOX-RXN[CCO-PERI-BAC]-ARG/PROTON//CARBON-DIOXIDE/AGMATHINE.51. (EC 4.1.1.19), encoded by b2938.
- L-arginine + H+ <=> CO2 + agmatine in the CCO-CYTOSOL. ARGDECARBOX-RXN[CCO-CYTOSOL]-ARG/PROTON//CARBON-DIOXIDE/AGMATHINE.50. (EC 4.1.1.19), encoded by (G-273) or (G-7) or (G-11428) or (G-11429) or (G-11430) or (G-11431) or (G-11432) or (G-14582) or (G-15131) or (b4117).

phenylethyl acetate biosynthesis
- phenylethyl acetate + H2O => 2-phenylethanol + acetate + H+ in the CCO-CYTOSOL. phenylethyl acetate esterase (EC 3.1.1.-), no gene assigned.
- 2-phenylethanol + acetyl-CoA => phenylethyl acetate + coenzyme A in the CCO-CYTOSOL. Alcohol Acetyltransferase (Phenylethanol alcohol) (EC 2.3.1.224), encoded by (G-15244) or ().

PWY-3602, PWY-3621, PWY-7472, PWY-7471
- H+ + 3-dehydrocarnitine => trimethylaminoacetone + CO2 in the CCO-CYTOSOL. RXN-5881, no gene assigned.
- trimethylaminoacetone + H2O + oxygen + 2 NAD+ => glycine betaine + CO2 + 2 NADH + 3 H+ in the CCO-CYTOSOL. RXN-5882, no gene assigned.

chrysoeriol biosynthesis
- luteolin + S-adenosyl-L-methionine => H+ + S-adenosyl-L-homocysteine + chrysoeriol in the CCO-CYTOSOL. S-Adenosyl-L-methionine:5,7,3',4'-tetrahydroxyflavone (EC 2.1.1.42), encoded by (AT4G26220) or (G-16062) or (G-15464) or (G-15463) or (G-11281).

GLYCOLATEMET-PWY, GLYCOL-GLYOXDEG-PWY
- D-glycerate + NAD+ <=> H+ + tartronate semialdehyde + NADH in the CCO-CYTOSOL. (R)-Glycerate:NAD+ oxidoreductase (EC 1.1.1.-), encoded by (b0509) or (b3125).
- H+ + 2 glyoxylate => CO2 + tartronate semialdehyde in the CCO-CYTOSOL. Glyoxylate carboxy-lyase (dimerizing) (EC 4.1.1.47), encoded by b0507.

PWY-6164, ARO-PWY, PWY-6629, PWY-6630, PWY-6628, COMPLETE-ARO-PWY, ALL-CHORISMATE-PWY
- phosphoenolpyruvate + D-erythrose 4-phosphate + H2O <=> 3-deoxy-D-arabino-heptulosonate 7-phosphate + phosphate in the CCO-CYTOSOL. Phosphoenolpyruvate:D-erythrose-4-phosphate (EC 2.5.1.54), encoded by (b0754) or (b1704) or (b2601) or (G-279).
- 3-deoxy-D-arabino-heptulosonate 7-phosphate => 3-dehydroquinate + phosphate in the CCO-CYTOSOL. 3-DEHYDROQUINATE-SYNTHASE-RXN (EC 4.2.3.4), encoded by (b3389) or (YDR127W) or (G-280).

zeaxanthin-beta-D-diglucoside biosynthesis
- UDP-alpha-D-glucose + zeaxanthin => H+ + zeaxanthin-beta-D-glucoside + UDP in the CCO-CYTOSOL. zeaxanthin glucosyltransferase (EC 2.4.1.276), encoded by G-11389.
- UDP-alpha-D-glucose + zeaxanthin-beta-D-glucoside => H+ + zeaxanthin bis(beta-D-glucoside) + UDP in the CCO-CYTOSOL. zeaxanthin-beta-D-glucoside glucosyltransferase (EC 2.4.1.276), encoded by G-11389.

PWY-5411, PWY-5421, PWY-5416
- (+)-copalyl diphosphate => diphosphate + abieta-7,13-diene in the CCO-CYTOSOL. 4.2.3.18-RXN, encoded by (G-9831) or (G-9770) or (G-9769).

PWY-5285, PWY-5294, PWY-5335
- hydrogen sulfide + glutathione disulfide => S-sulfanylglutathione + glutathione in the CCO-CYTOSOL. RXN-15348, no gene assigned.

PWY-5029, HISTDEG-PWY
- L-histidine + 2-oxoglutarate <=> L-glutamate + imidazole-pyruvate in the CCO-CYTOSOL. rxn00862 (EC 2.6.1.38), encoded by () or ().
- imidazole-lactate + NADP+ <=> imidazole-pyruvate + NADPH + H+ in the CCO-CYTOSOL. IMILACTDEHYDROG-RXN-IMIDAZOLE-LACTATE/NADP//IMIDAZOLE-PYRUVATE/NADPH/PROTON.56. (EC 1.1.1.111), encoded by () or ().

UDPNAGSYN-PWY, OANTIGEN-PWY, PWY-6404, PWY-7332, PWY0-1261
- D-glucosamine 1-phosphate + acetyl-CoA => H+ + N-acetyl-alpha-D-glucosamine 1-phosphate + coenzyme A in the CCO-CYTOSOL. 2.3.1.157-RXN, encoded by b3730.

superpathway of coenzyme A biosynthesis III (mammals)
- (R)-4'-phosphopantothenate + L-cysteine + ATP => H+ + R-4'-phosphopantothenoyl-L-cysteine + diphosphate + AMP in the CCO-CYTOSOL. (R)-4'-Phosphopantothenate:L-cysteine ligase (EC 6.3.2.-), encoded by HS13229.

PWY-5686, PWY0-162, PRPP-PWY, PWY-7211
- (S)-dihydroorotate [CCO-CYTOSOL] + menaquinone-8 [CCO-PM-BAC-NEG] => orotate [CCO-CYTOSOL] + menaquinol-8 [CCO-PM-BAC-NEG]. DIHYDROOROTATE-DEHYDROGENASE-RXN-DI-H-OROTATE/CPD-9728//OROTATE/REDUCED-MENAQUINONE.51. (EC 1.3.5.2), encoded by b0945.
- (S)-dihydroorotate [CCO-CYTOSOL] + ubiquinone-8 [CCO-PM-BAC-NEG] => orotate [CCO-CYTOSOL] + ubiquinol-8 [CCO-PM-BAC-NEG]. DIHYDROOROTATE-DEHYDROGENASE-RXN-DI-H-OROTATE/UBIQUINONE-8//OROTATE/CPD-9956.44. (EC 1.3.5.2), encoded by b0945.

PWY-7574, PWY-3941, PWY-4221
- 3-hydroxypropanoyl-CoA + H2O => H+ + 3-hydroxypropanoate + coenzyme A in the CCO-CYTOSOL. rxn02261 (EC 3.1.2.4), encoded by G-43702.

PWY-5647, PWY-6505, PWY-5651, PWY-3502, NADSYN-PWY, PWY-6309, PWY-5655, TRYPTOPHAN-DEGRADATION-1
- 3-hydroxyanthranilate + oxygen => H+ + aminocarboxymuconate semialdehyde in the CCO-CYTOSOL. 1.13.11.6-RXN, encoded by (GTNG_3157) or (HS08749) or () or (G-10161) or (YJR025C).

taxiphyllin biosynthesis
- 4-hydroxyphenylacetonitrile + NADPH + oxygen + H+ => (R)-4-hydroxymandelonitrile + NADP+ + H2O in the CCO-CYTOSOL. RXN-13622, no gene assigned.
- UDP-alpha-D-glucose + (R)-4-hydroxymandelonitrile => H+ + taxiphyllin + UDP in the CCO-CYTOSOL. 2.4.1.178-RXN, no gene assigned.

cis-calamenene related sesquiterpenoids biosynthesis
- (2E,6E)-farnesyl diphosphate => cis-muurola-4(14),5-diene + diphosphate in the CCO-CYTOSOL. (2E,6E)-farnesyl-diphosphate diphosphate-lyase (cis-muuroladiene-forming) (EC 4.2.3.67), encoded by G-11061.
- (2E,6E)-farnesyl diphosphate => cis-muurola-3,5-diene + diphosphate in the CCO-CYTOSOL. (2E,6E)-farnesyl-diphosphate diphosphate-lyase (cis-muuroladiene-forming) (EC 4.2.3.67), encoded by G-11061.

PWY-7574, PWY-1781, P562-PWY, PWY-7237, BETA-ALA-DEGRADATION-I-PWY
- 3-oxopropanoate + coenzyme A + NAD+ => acetyl-CoA + CO2 + NADH in the CCO-CYTOSOL. 3-Oxopropanoate:NAD+ oxidoreductase (decarboxylating, (EC 1.2.1.-), encoded by (G-43704) or (BSU39760) or () or () or () or (G-11634).

2-isopropylphenol degradation
- 2-isopropylphenol + oxygen + NADH + H+ => 3-isopropylcatechol + H2O + NAD+ in the CCO-CYTOSOL. 2-isopropylphenol-3-monooxygenase (EC 1.14.13.-), encoded by G-15026.
- 3-isopropylcatechol + oxygen => 2-hydroxy-7-methyl-6-oxo-2,4-octadienoate + H+ in the CCO-CYTOSOL. 3-isopropylcatechol-1,2-dioxygenase, encoded by (Pput_2896) or (G-15038).

PWY-5399, PWY-5405, PWY-6481
- 2 L-dopa + oxygen => 2 dopaquinone + 2 H2O in the CCO-CYTOSOL. 1,2-Benzenediol:oxygen oxidoreductase (EC 1.10.3.-), encoded by () or () or () or (HS01248) or ().
- dopaquinone => H+ + leucodopachrome in the CCO-CYTOSOL. rxn11972, no gene assigned.

PWY-6443, PWY-6763, BENZCOA-PWY, PWY-5001, PWY-13, PWY-283, PWY-7402
- benzoate + coenzyme A + ATP => benzoyl-CoA + diphosphate + AMP in the CCO-CYTOSOL. Benzoate:CoA ligase (AMP-forming) (EC 6.2.1.25), encoded by (G-15179) or (AT1G65880) or (G-941) or () or () or (G-10940) or (G-2181) or (G-809).

flavonoid biosynthesis
- 4 H+ + 4-coumaroyl-CoA + 3 malonyl-CoA + NADPH => isoliquiritigenin + 4 coenzyme A + 3 CO2 + NADP+ + H2O in the CCO-CYTOSOL. malonyl-CoA:4-coumaroyl-CoA malonyltransferase (cyclizing, reducing) (EC 2.3.1.170), encoded by (G-3802) or (G-3801) or (G-3790) or (G-3789) or (G-3782) or (G-3771).

anthocyanin biosynthesis (pelargonidin 3-O-glucoside)
- (2R,3S,4S)-leucopelargonidin + 2-oxoglutarate + oxygen => H+ + pelargonidin + succinate + CO2 + 2 H2O in the CCO-CYTOSOL. leucocyanidin,2-oxoglutarate:oxygen oxidoreductase (EC 1.14.11.19), encoded by AT4g22880.
- UDP-alpha-D-glucose + pelargonidin => UDP + pelargonidin-3-O-beta-D-glucoside + H+ in the CCO-CYTOSOL. UDP-glucose:anthocyanidin 3-O-D-glucosyltransferase (EC 2.4.1.115), encoded by () or (At5g17050) or (G-15989) or (G-9354).

PWY-6642, PWY-6616
- (2R)-3-sulfolactate => pyruvate + sulfite + H+ in the CCO-CYTOSOL. (2R)-3-sulfolactate bisulfite-lyase (pyruvate-forming) (EC 4.4.1.24), encoded by (G-12195 and G-12194) or (G-12192 and G-12191).

PWY-7184, PWY-7211, PWY-6545, PWY0-166
- UDP + a reduced thioredoxin => dUDP + an oxidized thioredoxin + H2O in the CCO-CYTOSOL. UDPREDUCT-RXN (EC 1.17.4.1), encoded by (b2234 and b2235) or (YJL026W and YGR180C and YER070W) or (AT2G21790 and AT3G23580) or (HS09541 and HS10398).
- dUDP + ATP => dUTP + ADP in the CCO-CYTOSOL. ATP:nucleoside-diphosphate phosphatransferase (EC 2.7.4.6), encoded by (HS00300 and HS04463) or (AT4G09320) or (YKL067W) or (b2518).

putrescine degradation V
- putrescine + pyruvate <=> 4-aminobutanal + L-alanine in the CCO-CYTOSOL. putrescine:pyruvate aminotransferase (EC 2.6.1.-), encoded by () or (G-11).

dhurrin biosynthesis
- 4-hydroxyphenylacetonitrile + oxygen + NADPH + H+ => H2O + NADP+ + (S)-4-hydroxymandelonitrile in the CCO-CYTOSOL. 1.14.13.42-RXN, encoded by G-453.
- UDP-alpha-D-glucose + (S)-4-hydroxymandelonitrile <=> H+ + UDP + dhurrin in the CCO-CYTOSOL. UDPglucose:(S)-4-hydroxymandelonitrile beta-D-glucosyltransferase (EC 2.4.1.85), encoded by G-12340.

PWY-6950, PWY-4161
- DIBOA-beta-D-glucoside + oxygen + 2-oxoglutarate => TRIBOA-beta-D-glucoside + succinate + CO2 in the CCO-CYTOSOL. 2,4-dihydroxy-1,4-benzoxazin-3-one-glucoside dioxygenase (EC 1.14.20.2), encoded by G-7822.
- TRIBOA-beta-D-glucoside + S-adenosyl-L-methionine => DIMBOA-beta-D-glucoside + S-adenosyl-L-homocysteine + H+ in the CCO-CYTOSOL. 2,4,7-trihydroxy-1,4-benzoxazin-3-one-glucoside 7-O-methyltransferase (EC 2.1.1.241), encoded by G-14794.

oxalate degradation II
- formyl-CoA + oxalate <=> formate + oxalyl-CoA in the CCO-CYTOSOL. formyl-CoA:oxalate CoA-transferase (EC 2.8.3.16), encoded by (b2374) or (G-12481).

trehalose biosynthesis V
- a maltodextrin => a maltooligosyl-trehalose in the CCO-CYTOSOL. 5.4.99.15-RXN, encoded by (G-4521) or (G-4321).

PWY-2321, PWY-2229, PWY-2055, PWY-2002
- 2,4',7-trihydroxyisoflavanone => daidzein + H2O in the CCO-CYTOSOL. 2,7,4'-trihydroxyisoflavanone hydro-lyase (daidzein-forming) (EC 4.2.1.105), encoded by (G-5704) or ().

L-proline biosynthesis IV
- 2-oxoglutarate + L-ornithine <=> L-glutamate + 5-amino-2-oxo-pentanoate in the CCO-CYTOSOL. 25-DIAMINOVALERATE-AMINOTRANSFERASE-RXN (EC 2.6.1.8), no gene assigned.
- 5-amino-2-oxo-pentanoate => 1-pyrroline-2-carboxylate + H2O + H+ in the CCO-CYTOSOL. rxn02326, no gene assigned.

P621-PWY, CYCLOHEXANOL-OXIDATION-PWY
- 6-oxohexanoate + H2O + NADP+ => 2 H+ + adipate + NADPH in the CCO-CYTOSOL. 6-OXOHEXANOATE-OXIDATION-RXN (EC 1.2.1.63), encoded by G-2225.

PWY-6370, PWY-6960, PWY-6961, PWY-6959, PWY-2261
- 2 monodehydroascorbate radical => L-ascorbate + L-dehydro-ascorbate + H+ in the CCO-CYTOSOL. rxn02280, no gene assigned.

PWY-5837, PWY-5850, PWY-5840, PWY-5845, PWY-5860, PWY-5862, PWY-5838, PWY-5896, PWY-5897, PWY-5898, PWY-5899, PWY-5861, PWY-5863, PWY-6406, PWY-5901, PWY-5903, PWY-6374, ENTBACSYN-PWY, ALL-CHORISMATE-PWY
- chorismate <=> isochorismate in the CCO-CYTOSOL. Chorismate hydroxymutase (EC 5.4.4.2), encoded by (b0593) or (b2265) or (PA4231) or (G-11711) or (VC0773) or (G-10532) or (G-10531) or () or (G-1662) or (AT1G74710).

fosfomycin biosynthesis
- S-adenosyl-L-methionine + methylcob(III)alamin + 2-hydroxyethylphosphonate => 5'-deoxyadenosine + L-methionine + cob(III)alamin + (S)-2-hydroxypropylphosphonate in the CCO-CYTOSOL. RXN-9010 (EC 2.1.1.308), encoded by G-10416.
- (S)-2-hydroxypropylphosphonate + hydrogen peroxide => fosfomycin + 2 H2O in the CCO-CYTOSOL. (S)-2-hydroxypropylphosphonate epoxidase (EC 1.11.1.23), encoded by G-10417.

bisabolene biosynthesis (engineered)
- (2E,6E)-farnesyl diphosphate => (E) gamma-bisabolene + diphosphate in the CCO-CYTOSOL. (2E,6E)-farnesyl-diphosphate diphosphate-lyase [(E)-gamma-bisabolene-forming] (EC 4.2.3.59), encoded by (G-15151) or (G-12332) or (AG5).

benzoate biosynthesis II (CoA-independent, non-beta-oxidative)
- trans-cinnamate + H2O => 3-hydroxy-3-phenylpropanoate in the CCO-CYTOSOL. RXN-11269, no gene assigned.
- 3-hydroxy-3-phenylpropanoate => benzaldehyde + acetate in the CCO-CYTOSOL. RXN-11270, no gene assigned.

PWY-6361, PWY-6555, PWY-6366, PWY-6371
- D-myo-inositol (1,4,5,6)-tetrakisphosphate + ATP => H+ + D-myo-inositol 1,3,4,5,6-pentakisphosphate + ADP in the CCO-CYTOSOL. ATP:1D-myo-inositol-1,4,5-trisphosphate 6-phosphotransferase (EC 2.7.1.151), encoded by (HS07712) or (YDR173C) or (AT5G61760) or (AT5G07370).

salicin biosynthesis
- salicylaldehyde + a reduced electron acceptor => salicyl alcohol + an oxidized electron acceptor in the CCO-CYTOSOL. RXN-12254 (EC 1.-.-.-), no gene assigned.
- UDP-alpha-D-glucose + salicyl alcohol => H+ + salicin + UDP in the CCO-CYTOSOL. UDPglucose:salicyl-alcohol beta-D-glucosyltransferase (EC 2.4.1.172), no gene assigned.

trehalose degradation III
- phosphate + alpha,alpha-trehalose 6-phosphate <=> beta-D-glucose 6-phosphate + beta-D-glucopyranose 1-phosphate in the CCO-CYTOSOL. 2.4.1.216-RXN, encoded by G-4403.

PWY-5654, PWY-5655, PWY-6505, PWY-6210, PWY-5652, PWY-6309, TRYPTOPHAN-DEGRADATION-1, PWY-5647
- (2Z,4E)-2-amino-6-oxohexa-2,4-dienoate + NAD+ + H2O => (2Z,4E)-2-aminomuconate + NADH + H+ in the CCO-CYTOSOL. 1.2.1.32-RXN, encoded by () or (G-10158) or (G-11250) or () or (G-10163) or (G-10140).

peptidoglycan biosynthesis II (staphylococci)
- 2 ditrans,octacis-undecaprenyldiphospho-N-acetyl-(N-acetylglucosaminyl)muramoyl-L-alanyl-gamma-D-isoglutaminyl-L-lysyl-(glycyl)5-D-alanyl-D-alanine => H+ + di-trans,octa-cis-undecaprenyl diphosphate + a peptidoglycan dimer (S. aureus) in the CCO-CYTOSOL. RXN-11291 (EC 2.4.1.129), encoded by (G-11842) or (G-11840).
- 2 a peptidoglycan dimer (S. aureus) + 3 H2O => H+ + a peptidoglycan with D,D cross-link (S. aureus) + 4 D-alanine + di-trans,octa-cis-undecaprenyl diphosphate in the CCO-CYTOSOL. RXN-11065 (EC 3.4.16.4), encoded by (G-11856) or (G-11855) or (G-11854) or (G-11852) or (G-11840).

PWY-5943, PWY-7393, CAROTENOID-PWY
- gamma-carotene => all-trans-beta-carotene in the CCO-CYTOSOL. rxn11574 (EC 5.5.1.19), encoded by (OSJNBb0031B09.22) or (G-17756) or (G-11388) or (G-9401) or (AT3G10230).

PWY-5419, PWY-5420, P183-PWY, PWY-5415, PWY-6954, PWY-5178, PWY-2504, PWY-5183, PWY-5430, PWY-6956, PWY-6957
- catechol + oxygen => (2Z,4E)-2-hydroxy-6-oxohexa-2,4-dienoate + H+ in the CCO-CYTOSOL. Catechol:oxygen 2,3-oxidoreductase(decyclizing) (EC 1.13.11.2), encoded by () or (G-2481) or ().

superpathway of sulfide oxidation (Acidithiobacillus ferrooxidans)
- glutathione + intracellular S0 => S-sulfanylglutathione in the CCO-CYTOSOL. R08677, no gene assigned.
- 2 S-sulfanylglutathione + a reduced electron acceptor <=> bisorganyltrisulfane + hydrogen sulfide + an oxidized electron acceptor in the CCO-CYTOSOL. RXN-10851, no gene assigned.

PWY-7031, PWY-7037
- tri-trans,hepta-cis-undecaprenyl phosphate + UDP-N,N'-diacetylbacillosamine => N,N'-diacetyl-alpha-D-bacillosaminyl-diphospho-tri-trans,hepta-cis-undecaprenol + UMP in the CCO-CYTOSOL. UDP-N,N'-diacetylbacillosamine:undecaprenyl-phosphate N,N'-diacetylbacillosamine-1-phosphate transferase (EC 2.7.8.36), encoded by (G-15123) or (G-15105).

PWY-6953, PWY-7317
- acetyl-CoA + dTDP-3-amino-3,6-dideoxy-alpha-D-galactopyranose => coenzyme A + dTDP-3-acetamido-alpha-D-fucose + H+ in the CCO-CYTOSOL. acetyl-CoA:dTDP-3-amino-3,6-dideoxy-alpha-D-galactopyranose 3-N-acetyltransferase (EC 2.3.1.197), encoded by (G-43762) or (G-14826).

gellan degradation
- unsaturated gellan tetrasaccharide + H2O => 4-deoxy-L-threo-hex-4-enopyranuronate + beta-D-Glcp-(1->4)-alpha-L-Rhap-(1->3)-D-Glcp in the CCO-CYTOSOL. beta-D-4-deoxy-Delta4-GlcAp-(1->4)-beta-D-Glcp-(1->4)-alpha-L-Rhap-(1->3)-beta-D-Glcp beta-D-4-deoxy-Delta4-GlcAp hydrolase (EC 3.2.1.179), encoded by G-12559.

PWY-6183, PWY-6182, PWY-6954, PWY-6956
- 2 H+ + salicylate + oxygen + NADH => catechol + CO2 + H2O + NAD+ in the CCO-CYTOSOL. salicylate,NADH:oxygen oxidoreductase (1-hydroxylating, (EC 1.14.13.1), encoded by () or (G-11011) or (G-10948) or (G-9821).

PWY-7736, PWY-7721, PWY-5123, PWY-5910, PWY-5121, PWY-7392, POLYISOPRENSYN-PWY, PWY-7156, PWY66-5, ERGOSTEROL-SYN-PWY, PWY-6146, PWY-6859, PWY-7102
- geranyl diphosphate + isopentenyl diphosphate => (2E,6E)-farnesyl diphosphate + diphosphate in the CCO-CYTOSOL. Geranyl-diphosphate:isopentenyl-diphosphate geranyltrans-transferase (EC 2.5.1.10), encoded by (b0421) or (G-44303) or (G-44224) or (Rv3398c) or (G-11193) or (HS08528) or (HS07859) or (SGN-U313326) or (GGPS1-C) or (AT5G47770) or (G-9269) or (G-9077) or (AT4G17190) or (YJL167W).

xylogalacturonan biosynthesis
- a homogalacturonan + UDP-alpha-D-xylose => a xylogalacturonan + UDP + 4 H+ in the CCO-CYTOSOL. UDP-D-xylose:xylogalacturonan beta-1,3-xylosyltransferase (EC 2.4.2.41), encoded by AT5G33290.

PHENYLALANINE-DEG1-PWY, PWY-6134
- tetrahydrobiopterin + oxygen + L-phenylalanine => L-tyrosine + 4alpha-hydroxy-tetrahydrobiopterin in the CCO-CYTOSOL. L-phenylalanine,tetrahydrobiopterin:oxygen oxidoreductase (4-hydroxylating) (EC 1.14.16.1), encoded by (G-9342) or (HS10374).

PWY-6786, PWY-5410, PWY-5433
- (E)-2-hexenal + NADPH + H+ => (E)-2-hexenol + NADP+ in the CCO-CYTOSOL. RXN-12299 (EC 1.1.1.-), encoded by (AT2G37770) or (AT3G61220) or (AT2G24190) or (AT3G04000) or (AT1G54870) or (b3011) or (b0493) or (b4269) or (b0325).

PWY-5311, PWY-5327
- oxygen + H2O + L-lysine => ammonium + hydrogen peroxide + 2-keto-6-aminocaproate in the CCO-CYTOSOL. L-Lysine:oxygen oxidoreductase(deaminating) (EC 1.4.3.14), no gene assigned.
- 2-keto-6-aminocaproate + hydrogen peroxide => 5-aminopentanoate + CO2 + H2O in the CCO-CYTOSOL. RXN-8243, no gene assigned.

heparan sulfate degradation
- 4-deoxy-beta-L-erythro-hex-4-enopyranuronosyl-(1,4)-D-N-sulfoglucosamine + H2O => 4-deoxy-L-threo-hex-4-enopyranuronate + N-sulfo-D-glucosamine in the CCO-CYTOSOL. RXN-16509 (EC 3.2.1.56), encoded by G-43941.

arachidonate biosynthesis I (6-desaturase, lower eukaryotes)
- a [glycerolipid]-gamma-linolenate + coenzyme A => gamma-linolenoyl-CoA + a glycerolipid in the CCO-CYTOSOL. RXN-16043 (EC 2.3.1.23), encoded by At1g12640.
- dihomo gamma-linolenoyl-CoA + a glycerolipid => a [glycerolipid]-di-homo-gamma-linolenate + coenzyme A in the CCO-CYTOSOL. RXN-16044 (EC 2.3.1.23), no gene assigned.

PWY-7818, PWY-7782, PWY3O-450, PHOSLIPSYN2-PWY, PWY4FS-5
- choline + ATP => H+ + phosphocholine + ADP in the CCO-CYTOSOL. ATP:choline phosphotransferase (EC 2.7.1.32), encoded by (spr1147) or (HS03334) or (YLR133W) or (G-9861) or (G-9860).

L-arginine degradation XI
- 5-guanidino-2-oxo-pentanoate + H2O => 5-amino-2-oxo-pentanoate + urea in the CCO-CYTOSOL. rxn02327, encoded by () or ().

thalianol and derivatives biosynthesis
- (3S)-2,3-epoxy-2,3-dihydrosqualene => thalianol in the CCO-CYTOSOL. (3S)-2,3-epoxy-2,3-dihydrosqualene mutase (cyclizing, thalianol-forming) (EC 5.4.99.31), encoded by AT5G48010.
- a thalian-diol + NAD(P)H + oxygen + H+ => a desaturated thalian-diol + NAD(P)+ + 2 H2O in the CCO-CYTOSOL. RXN-9637 (EC 1.14.21.-), encoded by AT5G47990.

cinnamate esters biosynthesis
- UDP-alpha-D-glucose + trans-cinnamate => UDP + trans-cinnamoyl-beta-D-glucoside in the CCO-CYTOSOL. UDPglucose:trans-cinnamate beta-D-glucosyltransferase (EC 2.4.1.177), encoded by (G-15536) or () or () or (G-10749) or (G-9497) or (AT2G23260).

PWY-6345, PWY-6346
- chromopyrrolate + 2 oxygen + 2 NADH + 4 H+ => K-252c + 2 CO2 + 3 H2O + 2 NAD+ in the CCO-CYTOSOL. RXN-10924, encoded by (G-11589) or (G-11588) or (G-11580) or (G-11579).

PWY-6000, PWY-7592
- linoleate + coenzyme A + ATP => linoleoyl-CoA + diphosphate + AMP in the CCO-CYTOSOL. RXN-9673 (EC 6.2.1.3), encoded by (YER015W) or (HS06695) or (HS07766).
- linoleoyl-CoA + oxygen + 2 a ferrocytochrome b5 + 2 H+ => gamma-linolenoyl-CoA + 2 H2O + 2 a ferricytochrome b5 in the CCO-CYTOSOL. 1.14.19.3-RXN, encoded by (OT_ostta13g01040) or (HS05918).

volatile esters biosynthesis (during fruit ripening)
- ethanol + acetyl-CoA => ethyl acetate + coenzyme A in the CCO-CYTOSOL. RXN-12363 (EC 2.3.1.84), encoded by G-12809.
- butan-1-ol + acetyl-CoA => butyl acetate + coenzyme A in the CCO-CYTOSOL. RXN-12362 (EC 2.3.1.84), encoded by (G-12811) or (G-12810).

PWY-6990, PWY-5813
- geranyl diphosphate => (+)-bornyl-diphosphate in the CCO-CYTOSOL. (+)-Bornyl-diphosphate lyase (decyclizing) (EC 5.5.1.8), encoded by G-10498.

trehalose biosynthesis II
- alpha-D-glucose 6-phosphate + ADP-alpha-D-glucose <=> H+ + alpha,alpha-trehalose 6-phosphate + ADP in the CCO-CYTOSOL. RXN-761 (EC 2.4.1.-), encoded by (G-4501) or ().

PWY-6619, PWY66-409
- adenosine + ATP => H+ + AMP + ADP in the CCO-CYTOSOL. ATP:adenosine 5'-phosphotransferase (EC 2.7.1.20), encoded by (HS08097) or (AT5G03300) or (AT3G09820).

PWY-6710, PWY-6014
- a [glycerolipid]-linoleate + 2 a ferrocytochrome b5 + oxygen + 2 H+ => a [glycerolipid]-vernolate + 2 a ferricytochrome b5 + H2O in the CCO-CYTOSOL. rxn04862 (EC 1.14.18.-), encoded by G-10819.

PWY-5654, PWY-5655, PWY-6505, PWY-5647, PWY-6210, PWY-5652, PWY-6309, TRYPTOPHAN-DEGRADATION-1
- H2O + (2Z,4E)-2-aminomuconate => (3E)-2-oxohex-3-enedioate + ammonium in the CCO-CYTOSOL. 3.5.99.5-RXN, encoded by () or (G-11251) or () or (G-10164) or ().

PWY-7318, PWY-7317
- dTDP-3-amino-3,6-dideoxy-alpha-D-glucopyranose + acetyl-CoA => dTDP-3-acetamido-3,6-dideoxy-alpha-D-glucopyranose + coenzyme A + H+ in the CCO-CYTOSOL. RXN-14735 (EC 2.3.1.-), encoded by G-17647.

methyl phomopsenoate biosynthesis
- geranylgeranyl diphosphate => phomopsene + diphosphate in the CCO-CYTOSOL. RXN-17085 (EC 4.2.3.-), encoded by G-44224.

creatinine degradation I
- H2O + creatinine <=> creatine in the CCO-CYTOSOL. Creatinine amidohydrolase (EC 3.5.2.10), encoded by (G-8504) or (G-8502).
- H2O + creatine => urea + sarcosine in the CCO-CYTOSOL. Creatine amidinohydrolase (EC 3.5.3.3), encoded by (G-8521) or (G-8505).

notoamide C and D biosynthesis
- notoamide E + NADPH + H+ + oxygen => notoamide C + NADP+ + H2O in the CCO-CYTOSOL. RXN-16110 (EC 1.14.13.-), encoded by G-43799.
- notoamide E + NADPH + H+ + oxygen => notoamide D + NADP+ + H2O in the CCO-CYTOSOL. RXN-16109 (EC 1.14.13.-), encoded by G-43799.

PWY3DJ-35471, PWY-5525
- aldehydo-D-glucuronate + NADPH + H+ => L-gulonate + NADP+ in the CCO-CYTOSOL. L-Gulonate:NADP+ 6-oxidoreductase (EC 1.1.1.19), encoded by MGI:1929955.

PWY-6130, GOLPDLCAT-PWY
- NAD+ + 1,3-propanediol <=> H+ + NADH + 3-hydroxypropionaldehyde in the CCO-CYTOSOL. 13-PROPANEDIOL-DEHYDROGENASE-RXN (EC 1.1.1.202), encoded by (G-3641) or (G-3581) or () or () or (G-3528) or (G-3524).

PWY-6854, DETOX1-PWY, DETOX1-PWY-1
- 2 superoxide + 2 H+ => hydrogen peroxide + oxygen in the CCO-PERI-BAC. SUPEROX-DISMUT-RXN[CCO-PERI-BAC]-SUPER-OXIDE/PROTON//HYDROGEN-PEROXIDE/OXYGEN-MOLECULE.68. (EC 1.15.1.1), encoded by (AT4G25100) or (AT5G51100) or (AT5G23310) or (AT1G08830) or (AT2G28190) or (AT5G18100) or (AT3G10920) or (b1646).
- 2 superoxide + 2 H+ => hydrogen peroxide + oxygen in the CCO-CYTOSOL. SUPEROX-DISMUT-RXN[CCO-CYTOSOL]-SUPER-OXIDE/PROTON//HYDROGEN-PEROXIDE/OXYGEN-MOLECULE.67. (EC 1.15.1.1), encoded by (G-15260) or (b1656) or (b3908).

PWY-7657, PWY-6808, PWY-6973, PWY-6974, PWY-7104, PWY-7438, PWY-7110, PWY-7440
- dTDP-2,6-dideoxy-D-glycero-hex-2-enos-4-ulose + H+ => dTDP-3,4-didehydro-2,6-dideoxy-alpha-D-glucose in the CCO-CYTOSOL. RXN-12943, no gene assigned.

PWY-6554, PWY-6555
- D-myo-inositol (1,3,4)-trisphosphate + ATP => H+ + D-myo-inositol (1,3,4,5)-tetrakisphosphate + ADP in the CCO-CYTOSOL. 2.7.1.139-RXN (EC 2.7.1.159), encoded by (G-8441) or (HS02123) or () or (AT5G16760).

(4Z,7Z,10Z,13Z,16Z)-docosa-4,7,10,13,16-pentaenoate biosynthesis II (4-desaturase)
- adrenoyl-CoA + oxygen + 2 a ferrocytochrome b5 + 2 H+ => (4Z,7Z,10Z,13Z,16Z)-docosapentaenoyl-CoA + 2 H2O + 2 a ferricytochrome b5 in the CCO-CYTOSOL. RXN-17118 (EC 1.14.19.-), encoded by HS05918.

galactolipid biosynthesis II
- a 1,2-diacyl-3-O-(beta-D-glucopyranosyl)-sn-glycerol => a 1,2-diacyl-3-O-(beta-D-galactopyranosyl)-sn-glycerol in the CCO-CYTOSOL. RXN-16647 (EC 5.1.3.34), encoded by G-44024.

PWY0-1534, PWY-5329
- 2-oxoglutarate + L-cysteine <=> L-glutamate + 3-mercaptopyruvate in the CCO-CYTOSOL. L-Cysteine:2-oxoglutarate aminotransferase (EC 2.6.1.3), encoded by (b0928) or (G-9928) or (G-9576).

desferrioxamine E biosynthesis
- 3 N-hydroxy-N-succinylcadaverine + ATP => H+ + desferrioxamine G1 + AMP + diphosphate + H2O in the CCO-CYTOSOL. RXN-10997, encoded by SCO2785.
- desferrioxamine G1 + ATP => H+ + desferrioxamine E + AMP + diphosphate in the CCO-CYTOSOL. RXN-10998 (EC 6.3.3.-), encoded by SCO2785.

P164-PWY, SALVADEHYPOX-PWY, PWY-6353, PWY-6596, PWY-5044, P165-PWY
- hypoxanthine + NAD+ + H2O => xanthine + NADH + H+ in the CCO-CYTOSOL. Xanthine:NAD+ oxidoreductase (EC 1.17.1.4), encoded by (b2866 and b2867 and b2868) or (HS08270) or () or (G-11600) or (At4G34890).

PWY-7269, PWY-7245
- an aldehyde + NADP+ + H2O => a carboxylate + NADPH + 2 H+ in the CCO-CYTOSOL. NADP-acetaldehyde dehydrogenase (EC 1.2.1.4), encoded by (G-10422) or (G-10421) or (G-10420).
- an aldehyde + NAD+ + H2O => a carboxylate + NADH + 2 H+ in the CCO-CYTOSOL. CoA-independent aldehyde dehydrogenase (EC 1.2.1.3), encoded by (cg3096) or (HS06992) or (HS01061) or (YMR169C) or (YMR170C) or (G-10422) or (G-10421) or (G-38) or (G-112).